Heme synthesis in Blautia nov ERR1022294
Subsystem of AGORA2 Blautia nov ERR1022294, a genome-scale metabolic model of Blautia nov ERR1022294, version 2.01. It holds 4 reactions and 4 genes.

- Coproporphyrinogen III + 2 H+ + O2 => 2 CO2 + 2 H2O + Protoporphyrinogen IX in the cytosol. Coproporphyrinogen Oxidase (O2 Required) (EC 1.3.3.3), encoded by ERR1022294.contigs.RAST.CDS.2840. Rhea 18260; KEGG R03220; MetaNetX MNXR96880.
- L-Glutamate 1-semialdehyde <=> 5-Amino-4-oxopentanoate in the cytosol. glutamate-1-semialdehyde aminotransferase (EC 5.4.3.8), encoded by ERR1022294.contigs.RAST.CDS.2474. MetaNetX MNXR2422.
- 2 5-Amino-4-oxopentanoate => 2 H2O + H+ + Porphobilinogen in the cytosol. Porphobilinogen Synthase (EC 4.2.1.24), encoded by ERR1022294.contigs.RAST.CDS.2473. Rhea 24067; KEGG R00036; MetaNetX MNXR103095.
- H2O + 4 Porphobilinogen => Hydroxymethylbilane + 4 Ammonium in the cytosol. Hydroxymethylbilane Synthase (EC 2.5.1.61, 4.3.1.8), encoded by ERR1022294.contigs.RAST.CDS.2472. Rhea 13188; KEGG R00084; MetaNetX MNXR100658.